Bisphenol degradation - Sphingomonas sp. CL5.1
KEGG pathway spcl00363
Organism: Sphingomonas sp. CL5.1 (Prokaryotes > Bacteria > Alphaproteobacteria > Sphingomonas)
Derived from the reference map by orthology, which does not show that the pathway is active here.
Class: Metabolism > Xenobiotics biodegradation and metabolism

Reactions
- 4'-Hydroxyacetophenone => 4-Hydroxyphenyl acetate. 4'-Hydroxyacetophenone + NADPH + H+ + Oxygen <=> 4-Hydroxyphenyl acetate + NADP+ + H2O (R06892, EC 1.14.13.84). Catalysed by 4-hydroxyacetophenone monooxygenase: F9288_11940.
- 4-Hydroxyphenacyl alcohol => 4-Hydroxybenzoate. 4-Hydroxyphenacyl alcohol + Oxygen <=> 4-Hydroxybenzoate + Formate (R01305, EC 1.13.11.41). Catalysed by 2,4'-dihydroxyacetophenone dioxygenase: F9288_07885, F9288_12615.
